Exchange and demand reactions in Staphylococcus succinus 14BME20
Subsystem of EMBL GEMs Staphylococcus succinus 14BME20, a genome-scale metabolic model of Staphylococcus succinus 14BME20. It holds 142 reactions.

Boundary reactions, extracellular space, both ways: D-Glucose; H2O; 2',3'-Cyclic UMP; Meso-2,6-Diaminoheptanedioate; H+; 2 Hydroxymethyl phenol; 2-Phosphoglycolate; 3,4-Dihydroxybenzoate; L-Leucine; L-alanine-D-glutamate-meso-2,6-diaminoheptanedioate; L-Alanine; Chloride; L-alanine-D-glutamate-meso-2,6-diaminoheptanedioate-D-alanine; L-Arabinose; Acetoacetate; Acetaldehyde; N-Acetyl-D-glucosamine; Choline; N-Acetylmuramate; N-Acetylneuraminate; Phosphate; Riboflavin; Ammonium; 2-Oxoglutarate; L-Malate; D-Alanyl-D-alanine; D-Alanine; Glycine; L-Serine; L-Arginine; Allantoin; Cys-Gly; Maltose; N-Acetyl-D-glucosamine(anhydrous)N-Acetylmuramic acid; D Arabinose; Fe3+; Arbutin; L-Lysine; Ornithine; L-Aspartate; Potassium; L-Proline; Beta-Alanine; Cellobiose; R R 2 3 Butanediol; Calcium; 1,5-Diaminopentane; Cellulose (n=6 repeating units); Citrate; Magnesium; Mn2+; Co2+; Zinc; Succinate; Formate; CO2; L-Carnitine; Cu2+; O2; L-Glutamate; Cytidine; 2-Dehydro-3-deoxy-D-gluconate; Deoxyribose; D-Serine; D-Galacturonate; Ethanolamine; Fe2+; Fe(III)hydroxamate; Fe(III)hydoxamate, unloaded; Fe-enterobactin; D-Fructose; Fumarate; Glycerophosphoglycerol; D-Galactose; Reduced glutathione; D-Gluconate; D-Glucarate; D-Glucuronate; Glycerol 3-phosphate; D-Glyceraldehyde; Glycine betaine; Glycerol; Guanine; Hydrogen sulfide; L-Histidine; 4-Hydroxyphenylacetate; Hydroquinone; Hypoxanthine; Taurine; Isocitrate; L-Idonate; L-Isoleucine; Myo-Inositol; Lactose; L-Lactate; Two linked disacharide pentapeptide murein units (uncrosslinked, middle of chain); Two disacharide linked murein units, pentapeptide crosslinked tetrapeptide (A2pm->D-ala) (middle of chain); Two disacharide linked murein units, pentapeptide corsslinked tripeptide (A2pm->A2pm) (middle of chain); Three linked disacharide pentapeptide murein units (uncrosslinked, middle of chain); Three disacharide linked murein units (pentapeptide crosslinked tetrapeptide (A2pm->D-ala) tetrapeptide corsslinked tetrapeptide (A2pm->D-ala)) (middle of chain); Two disacharide linked murein units, tetrapeptide corsslinked tetrapeptide (A2pm->D-ala) (middle of chain); Three disacharide linked murein units (tetrapeptide crosslinked tetrapeptide (A2pm->D-ala) & tetrapeptide corsslinked tetrapeptide (A2pm->D-ala)) (middle of chain); Two linked disacharide pentapeptide and tetrapeptide murein units (uncrosslinked, middle of chain); Two linked disacharide tetrapeptide murein units (uncrosslinked, middle of chain); Two linked disacharide tetrapeptide and tripeptide murein units (uncrosslinked, middle of chain); Two linked disacharide pentapeptide and tripeptide murein units (uncrosslinked, middle of chain); Melibiose; L-Methionine; L Methionine S oxide; L methionine R oxide; S-Methyl-L-methionine; Molybdate; Undecaprenyl-diphospho-N-acetylmuramoyl-(N-acetylglucosamine)-L-ala-D-glu-meso-2,6-diaminopimeloyl-D-ala-D-ala; Undecaprenyl diphosphate; Methanesulfonate; Nitrite; Nitric oxide; Uridine; Putrescine; Sulfate; L-Valine; Raffinose; Spermidine; Urea; D-Ribose; Salmochelin-S4; Salicin; D-Sorbitol; Sulfur; Sucrose; Thiamin; Thymidine; Trimethylamine; Trimethylamine N-oxide; Trehalose; Uracil; Xanthine; D-Xylose.

Boundary reactions, cytosol, leaves the system: 4-Hydroxy-benzyl alcohol; Bis-molybdopterin guanine dinucleotide; Heme O; 4-hydroxy-5-methyl-3(2H)-furanone.